The Consensus Genome-Scale Metabolic Model of Yeast (hongzhonglu/digital_cell_course): Transport [c, e]
Organism: Saccharomyces cerevisiae S288C
213 reactions and 89 genes.

reaction | equation | compartment | EC | gene rule | PMID
ATPase, cytosolic | ATP [cytoplasm] + H2O [cytoplasm] -> ADP [cytoplasm] + H+ [extracellular] + phosphate [cytoplasm] | several | 3.6.1.5, 3.6.3.6 | (PMP1 [YCR024C-A] and PMP2 [YEL017C-A] and PMA1 [YGL008C]) or (PMP1 [YCR024C-A] and PMP2 [YEL017C-A] and PMA2 [YPL036W]) or YND1 [YER005W] | 10409709
(R,R)-butanediol transport | (R,R)-2,3-butanediol [cytoplasm] <-> (R,R)-2,3-butanediol [extracellular] | several | - | - | 10938079
2-methylbutyl transport | 2-methylbutyl acetate [cytoplasm] -> 2-methylbutyl acetate [extracellular] | several | - | - | 10653746
5-formyltetrahydrofolic acid transport | 5-formyltetrahydrofolic acid [extracellular] <-> 5-formyltetrahydrofolic acid [cytoplasm] | several | - | - | 8573145
8-Amino-7-oxononanoate transport | 8-amino-7-oxononanoate [extracellular] + H+ [extracellular] <-> 8-amino-7-oxononanoate [cytoplasm] + H+ [cytoplasm] | several | - | BIO5 [YNR056C] | 10333520
acetic ester transport | ethyl acetate [cytoplasm] -> ethyl acetate [extracellular] | several | - | - | 10653746
adenine transport | adenine [extracellular] + H+ [extracellular] -> adenine [cytoplasm] + H+ [cytoplasm] | several | - | FCY2 [YER056C] or FCY21 [YER060W] or FCY22 [YER060W-A] | -
ammonia transport | ammonium [extracellular] <-> ammonium [cytoplasm] | several | - | ATO3 [YDR384C] or MEP1 [YGR121C] or MEP2 [YNL142W] or MEP3 [YPR138C] | 12966084
choline transport | choline [extracellular] + H+ [extracellular] -> choline [cytoplasm] + H+ [cytoplasm] | several | - | HNM1 [YGL077C] | -
cytosine transport | cytosine [extracellular] + H+ [extracellular] -> cytosine [cytoplasm] + H+ [cytoplasm] | several | - | FCY2 [YER056C] or FCY21 [YER060W] or FCY22 [YER060W-A] or TPN1 [YGL186C] | -
D-fructose transport | D-fructose [extracellular] -> D-fructose [cytoplasm] | several | - | HXT15 [YDL245C] or HXT7 [YDR342C] or HXT6 [YDR343C] or HXT3 [YDR345C] or HXT13 [YEL069C] or HXT10 [YFL011W] or HXT4 [YHR092C] or HXT1 [YHR094C] or HXT5 [YHR096C] or HXT8 [YJL214W] or HXT9 [YJL219W] or HXT16 [YJR158W] or HXT2 [YMR011W] or HXT17 [YNR072W] or HXT11 [YOL156W] | -
D-mannose transport | D-mannose [extracellular] + H+ [extracellular] -> D-mannose [cytoplasm] + H+ [cytoplasm] | several | - | HXT15 [YDL245C] or HXT7 [YDR342C] or HXT1 [YHR094C] or HXT6 [YDR343C] or HXT3 [YDR345C] or HXT13 [YEL069C] or HXT10 [YFL011W] or HXT5 [YHR096C] or HXT8 [YJL214W] or HXT9 [YJL219W] or HXT16 [YJR158W] or HXT17 [YNR072W] or HXT11 [YOL156W] | -
ethanolamine transport | ethanolamine [extracellular] <-> ethanolamine [cytoplasm] | several | - | HNM1 [YGL077C] | 15201274
folic acid transport | folate [extracellular] <-> folate [cytoplasm] | several | - | - | 15215118
glucose transport | D-glucose [extracellular] -> D-glucose [cytoplasm] | several | - | HXT15 [YDL245C] or MPH2 [YDL247W] or HXT7 [YDR342C] or HXT6 [YDR343C] or HXT3 [YDR345C] or STL1 [YDR536W] or HXT13 [YEL069C] or HXT10 [YFL011W] or HXT4 [YHR092C] or HXT1 [YHR094C] or HXT5 [YHR096C] or HXT8 [YJL214W] or HXT9 [YJL219W] or HXT16 [YJR158W] or MPH3 [YJR160C] or GAL2 [YLR081W] or HXT2 [YMR011W] or HXT17 [YNR072W] or HXT11 [YOL156W] or CIN10 [YDR387C] | 10618490
glycine transport | H+ [extracellular] + L-glycine [extracellular] <-> H+ [cytoplasm] + L-glycine [cytoplasm] | several | - | AGP1 [YCL025C] or GAP1 [YKR039W] or TAT2 [YOL020W] or PUT4 [YOR348C] or DIP5 [YPL265W] | 9573211
guanine transport | guanine [extracellular] + H+ [extracellular] <-> guanine [cytoplasm] + H+ [cytoplasm] | several | - | FCY2 [YER056C] or FCY21 [YER060W] or FCY22 [YER060W-A] | -
inositol transport | H+ [extracellular] + myo-inositol [extracellular] -> H+ [cytoplasm] + myo-inositol [cytoplasm] | several | - | ITR1 [YDR497C] or ITR2 [YOL103W] | -
iron (II) transport | iron(2+) [extracellular] -> iron(2+) [cytoplasm] | several | - | FET4 [YMR319C] or FET3 [YMR058W] | 9115232
isoamyl acetate transport | isoamyl acetate [cytoplasm] -> isoamyl acetate [extracellular] | several | - | - | 10653746
isobutyl acetate transport | isobutyl acetate [cytoplasm] -> isobutyl acetate [extracellular] | several | - | - | 10653746
L-alanine transport | H+ [extracellular] + L-alanine [extracellular] <-> H+ [cytoplasm] + L-alanine [cytoplasm] | several | - | AGP1 [YCL025C] or GAP1 [YKR039W] or PUT4 [YOR348C] or DIP5 [YPL265W] | 7495881, 9489675
L-arganine transport | H+ [extracellular] + L-arginine [extracellular] <-> H+ [cytoplasm] + L-arginine [cytoplasm] | several | - | CAN1 [YEL063C] or GAP1 [YKR039W] or ALP1 [YNL270C] | -
L-asparagine transport | H+ [extracellular] + L-asparagine [extracellular] <-> H+ [cytoplasm] + L-asparagine [cytoplasm] | several | - | AGP1 [YCL025C] or GNP1 [YDR508C] or GAP1 [YKR039W] or DIP5 [YPL265W] | 8660458
L-aspartate transport | H+ [extracellular] + L-aspartate [extracellular] <-> H+ [cytoplasm] + L-aspartate [cytoplasm] | several | - | AGP3 [YFL055W] or GAP1 [YKR039W] or DIP5 [YPL265W] | -
L-cystine transport | H+ [extracellular] + L-cysteine [extracellular] <-> H+ [cytoplasm] + L-cysteine [cytoplasm] | several | - | BAP2 [YBR068C] or TAT1 [YBR069C] or AGP1 [YCL025C] or BAP3 [YDR046C] or GNP1 [YDR508C] or GAP1 [YKR039W] or TAT2 [YOL020W] | 9573211
L-glutamate transport | H+ [extracellular] + L-glutamate [extracellular] <-> H+ [cytoplasm] + L-glutamate [cytoplasm] | several | - | AGP1 [YCL025C] or AGP3 [YFL055W] or GAP1 [YKR039W] or DIP5 [YPL265W] | -
L-glutamine transport | H+ [extracellular] + L-glutamine [extracellular] <-> H+ [cytoplasm] + L-glutamine [cytoplasm] | several | - | AGP1 [YCL025C] or GNP1 [YDR508C] or GAP1 [YKR039W] or DIP5 [YPL265W] | -
L-histidine transport | H+ [extracellular] + L-histidine [extracellular] <-> H+ [cytoplasm] + L-histidine [cytoplasm] | several | - | TAT1 [YBR069C] or HIP1 [YGR191W] or GAP1 [YKR039W] | -
L-isoleucine transport | H+ [extracellular] + L-isoleucine [extracellular] <-> H+ [cytoplasm] + L-isoleucine [cytoplasm] | several | - | BAP2 [YBR068C] or TAT1 [YBR069C] or AGP1 [YCL025C] or BAP3 [YDR046C] or GAP1 [YKR039W] | -
L-leucine transport | H+ [extracellular] + L-leucine [extracellular] <-> H+ [cytoplasm] + L-leucine [cytoplasm] | several | - | BAP2 [YBR068C] or TAT1 [YBR069C] or AGP1 [YCL025C] or BAP3 [YDR046C] or GNP1 [YDR508C] or GAP1 [YKR039W] | -
L-lysine transport | H+ [extracellular] + L-lysine [extracellular] <-> H+ [cytoplasm] + L-lysine [cytoplasm] | several | - | GAP1 [YKR039W] or LYP1 [YNL268W] | -
L-methionine transport | H+ [extracellular] + L-methionine [extracellular] <-> H+ [cytoplasm] + L-methionine [cytoplasm] | several | - | BAP2 [YBR068C] or AGP1 [YCL025C] or BAP3 [YDR046C] or GNP1 [YDR508C] or MUP1 [YGR055W] or MUP3 [YHL036W] or GAP1 [YKR039W] | -
L-phenylalanine transport | H+ [extracellular] + L-phenylalanine [extracellular] <-> H+ [cytoplasm] + L-phenylalanine [cytoplasm] | several | - | BAP2 [YBR068C] or AGP1 [YCL025C] or BAP3 [YDR046C] or GAP1 [YKR039W] or TAT2 [YOL020W] | -
L-serine transport | H+ [extracellular] + L-serine [extracellular] <-> H+ [cytoplasm] + L-serine [cytoplasm] | several | - | AGP1 [YCL025C] or GNP1 [YDR508C] or AGP3 [YFL055W] or GAP1 [YKR039W] or DIP5 [YPL265W] or TMS1 [YDR105C] | -
L-threonine transport | H+ [extracellular] + L-threonine [extracellular] <-> H+ [cytoplasm] + L-threonine [cytoplasm] | several | - | AGP1 [YCL025C] or GNP1 [YDR508C] or GAP1 [YKR039W] | 9489675
L-tryptophan transport | H+ [extracellular] + L-tryptophan [extracellular] <-> H+ [cytoplasm] + L-tryptophan [cytoplasm] | several | - | BAP2 [YBR068C] or TAT1 [YBR069C] or BAP3 [YDR046C] or GAP1 [YKR039W] or TAT2 [YOL020W] | 9573211
L-tyrosine transport | H+ [extracellular] + L-tyrosine [extracellular] <-> H+ [cytoplasm] + L-tyrosine [cytoplasm] | several | - | BAP2 [YBR068C] or TAT1 [YBR069C] or AGP1 [YCL025C] or BAP3 [YDR046C] or GAP1 [YKR039W] or TAT2 [YOL020W] | -
L-valine transport | H+ [extracellular] + L-valine [extracellular] <-> H+ [cytoplasm] + L-valine [cytoplasm] | several | - | BAP2 [YBR068C] or TAT1 [YBR069C] or AGP1 [YCL025C] or BAP3 [YDR046C] or GAP1 [YKR039W] | -
nicotinate transport | nicotinate [extracellular] <-> nicotinate [cytoplasm] | several | - | TNA1 [YGR260W] | 10869563
pantothenate transport | (R)-pantothenate [extracellular] + H+ [extracellular] <-> (R)-pantothenate [cytoplasm] + H+ [cytoplasm] | several | - | FEN2 [YCR028C] | -
phenethyl acetate transport | phenethyl acetate [cytoplasm] -> phenethyl acetate [extracellular] | several | - | - | 10653746
phosphate transport | H+ [extracellular] + phosphate [extracellular] <-> H+ [cytoplasm] + phosphate [cytoplasm] | several | - | PHO89 [YBR296C] or PHO87 [YCR037C] or PHO90 [YJL198W] or PHO84 [YML123C] or PHO91 [YNR013C] | -
potassium transport | H+ [extracellular] + potassium [extracellular] <-> H+ [cytoplasm] + potassium [cytoplasm] | several | - | NHX1 [YDR456W] or TRK1 [YJL129C] | 3043197
putrescine excretion | putrescine [cytoplasm] -> putrescine [extracellular] | several | - | TPO5 [YKL174C] | 15668236 Closed in the default model.
pyridoxine symport | H+ [extracellular] + pyridoxine [extracellular] <-> H+ [cytoplasm] + pyridoxine [cytoplasm] | several | - | TPN1 [YGL186C] | 12649274
S-adenosyl-L-methionine transport | H+ [extracellular] + S-adenosyl-L-methionine [extracellular] -> H+ [cytoplasm] + S-adenosyl-L-methionine [cytoplasm] | several | - | SAM3 [YPL274W] | -
sodium proton antiporter | H+ [extracellular] + sodium [cytoplasm] <-> H+ [cytoplasm] + sodium [extracellular] | several | - | NHX1 [YDR456W] or NHA1 [YLR138W] | -
spermine transport | H+ [cytoplasm] + spermine [extracellular] <-> H+ [extracellular] + spermine [cytoplasm] | several | - | TPO2 [YGR138C] or TPO1 [YLL028W] or TPO4 [YOR273C] or TPO3 [YPR156C] | 9920864
sulfate uniport | sulphate [extracellular] -> sulphate [cytoplasm] | several | - | SUL1 [YBR294W] or SUL2 [YLR092W] | -
taurine transport | taurine [cytoplasm] <-> taurine [extracellular] | several | - | - | 8293962
uridine transport | H+ [extracellular] + uridine [extracellular] -> H+ [cytoplasm] + uridine [cytoplasm] | several | - | FUI1 [YBL042C] | 10827169
water diffusion | H2O [extracellular] <-> H2O [cytoplasm] | several | - | AQY2 [YLL052C] or AQY1 [YPR192W] | 9765289
2-isopropylmalate transport | 2-isopropylmalate [cytoplasm] <-> 2-isopropylmalate [extracellular] | several | - | - | -
2-methyl-1-butanol transport | 2-methylbutanol [cytoplasm] <-> 2-methylbutanol [extracellular] | several | - | - | -
2-methylbutanal transport | 2-methylbutanal [cytoplasm] <-> 2-methylbutanal [extracellular] | several | - | - | -
2-methylpropanal transport | isobutyraldehyde [cytoplasm] <-> isobutyraldehyde [extracellular] | several | - | - | -
2-phenylethanol transport | 2-phenylethanol [extracellular] <-> 2-phenylethanol [cytoplasm] | several | - | - | -
3-methyl-oxopentanoate trasport | (S)-3-methyl-2-oxopentanoate [extracellular] <-> (S)-3-methyl-2-oxopentanoate [cytoplasm] | several | - | - | -
3-methylbutanal transport | 3-methylbutanal [cytoplasm] <-> 3-methylbutanal [extracellular] | several | - | - | -
4-aminobenzoate transport | 4-aminobenzoate [cytoplasm] <-> 4-aminobenzoate [extracellular] | several | - | - | -
7,8-diaminononanoate transport | 7,8-diaminononanoate [extracellular] <-> 7,8-diaminononanoate [cytoplasm] | several | - | - | -
acetaldehyde transport | acetaldehyde [extracellular] <-> acetaldehyde [cytoplasm] | several | - | - | -
citrate transport | citrate [extracellular] <-> citrate [cytoplasm] | several | - | - | -
CO2 transport | CO2 [cytoplasm] <-> CO2 [extracellular] | several | - | - | -
D-glucosamine 6-phosphate uniport | alpha-D-glucosamine 6-phosphate [extracellular] <-> alpha-D-glucosamine 6-phosphate [cytoplasm] | several | - | - | -
deoxyadenosine transport | 2'-deoxyadenosine [extracellular] -> 2'-deoxyadenosine [cytoplasm] | several | - | - | -
deoxycytidine transport | deoxycytidine [extracellular] -> deoxycytidine [cytoplasm] | several | - | - | -
deoxyguanosine transport | 2'-deoxyguanosine [extracellular] -> 2'-deoxyguanosine [cytoplasm] | several | - | - | -
deoxyinosine transport | 2'-deoxyinosine [extracellular] -> 2'-deoxyinosine [cytoplasm] | several | - | - | -
deoxyuridine transport | 2'-deoxyuridine [extracellular] -> 2'-deoxyuridine [cytoplasm] | several | - | FUI1 [YBL042C] | -
dTTP uniport | dTTP [extracellular] <-> dTTP [cytoplasm] | several | - | - | -
ethanol transport | ethanol [cytoplasm] <-> ethanol [extracellular] | several | - | - | -
myristate (n-C14:0) transport | myristate [extracellular] <-> myristate [cytoplasm] | several | - | - | -
formate transport | fumarate [extracellular] <-> fumarate [cytoplasm] | several | - | - | -
glycoaldehyde transport | glycolaldehyde [extracellular] <-> glycolaldehyde [cytoplasm] | several | - | - | -
guanosine transport | guanosine [extracellular] -> guanosine [cytoplasm] | several | - | - | -
H+ diffusion | H+ [extracellular] -> H+ [cytoplasm] | several | - | - | -
hexadecanoate (n-C16:0) transport | palmitate [extracellular] <-> palmitate [cytoplasm] | several | - | FAT1 [YBR041W] | -
hexadecenoate (n-C16:1) transport | palmitoleate [extracellular] <-> palmitoleate [cytoplasm] | several | - | FAT1 [YBR041W] | -
hypoxanthine transport | hypoxanthine [extracellular] <-> hypoxanthine [cytoplasm] | several | - | - | -
indole-3-acetaldehyde transport | indol-3-ylacetaldehyde [cytoplasm] <-> indol-3-ylacetaldehyde [extracellular] | several | - | - | -
inosine transport | inosine [extracellular] -> inosine [cytoplasm] | several | - | - | -
isoamyl alcohol transport | isoamylol [cytoplasm] <-> isoamylol [extracellular] | several | - | - | -
isobutyl alcohol transport | isobutanol [cytoplasm] <-> isobutanol [extracellular] | several | - | - | -
L-arabinitol transport | L-arabinitol [extracellular] <-> L-arabinitol [cytoplasm] | several | - | - | -
L-homoserine transport | L-homoserine [extracellular] <-> L-homoserine [cytoplasm] | several | - | - | -
L-malate transport | (S)-malate [extracellular] <-> (S)-malate [cytoplasm] | several | - | - | -
alpha-ketoglutarate/malate transporter | (S)-malate [extracellular] + 2-oxoglutarate [cytoplasm] <-> (S)-malate [cytoplasm] + 2-oxoglutarate [extracellular] | several | - | - | -
2-oxoglutarate transport | 2-oxoglutarate [extracellular] <-> 2-oxoglutarate [cytoplasm] | several | - | - | -
L-sorbose transport | L-sorbose [extracellular] <-> L-sorbose [cytoplasm] | several | - | HXT15 [YDL245C] or HXT7 [YDR342C] or HXT6 [YDR343C] or HXT3 [YDR345C] or HXT13 [YEL069C] or HXT10 [YFL011W] or HXT4 [YHR092C] or HXT5 [YHR096C] or HXT8 [YJL214W] or HXT9 [YJL219W] or HXT16 [YJR158W] or HXT17 [YNR072W] or HXT11 [YOL156W] | -
NMN transport | NMN [extracellular] -> NMN [cytoplasm] | several | - | - | -
O2 transport | oxygen [extracellular] <-> oxygen [cytoplasm] | several | - | - | -
octadecanoate (n-C18:0) transport | stearate [extracellular] <-> stearate [cytoplasm] | several | - | FAT1 [YBR041W] | -
oxaloacetate transport | oxaloacetate [cytoplasm] <-> oxaloacetate [extracellular] | several | - | - | -
PAP uniport | adenosine 3',5'-bismonophosphate [extracellular] <-> adenosine 3',5'-bismonophosphate [cytoplasm] | several | - | - | -
phenylacetaldehyde transport | phenylacetaldehyde [cytoplasm] <-> phenylacetaldehyde [extracellular] | several | - | - | -
succinate transport | succinate [extracellular] <-> succinate [cytoplasm] | several | - | - | -
thymidine transport | thymidine [extracellular] <-> thymidine [cytoplasm] | several | - | - | -
tryptophol transport | tryptophol [cytoplasm] <-> tryptophol [extracellular] | several | - | - | -
xanthine transport | 9H-xanthine [extracellular] <-> 9H-xanthine [cytoplasm] | several | - | - | -
xanthosine transport | xanthosine [extracellular] -> xanthosine [cytoplasm] | several | - | - | -
14-demethyllanosterol transport | 14-demethyllanosterol [extracellular] <-> 14-demethyllanosterol [cytoplasm] | several | - | - | -
ergosta-5,7,22,24(28)-tetraen-3beta-ol transport | ergosta-5,7,22,24(28)-tetraen-3beta-ol [extracellular] <-> ergosta-5,7,22,24(28)-tetraen-3beta-ol [cytoplasm] | several | - | - | -
octanoate (n-C8:0) transport | octanoate [extracellular] <-> octanoate [cytoplasm] | several | - | - | -
decanoate (n-C10:0) transport | decanoate [extracellular] <-> decanoate [cytoplasm] | several | - | - | -
laurate (n-C12:0) transport | laurate [extracellular] <-> laurate [cytoplasm] | several | - | FAT1 [YBR041W] | -
octadecenoate (n-C18:1) transport | oleate [extracellular] <-> oleate [cytoplasm] | several | - | FAT1 [YBR041W] | -
Broad-range acid phosphatase DET1 (EC 3.1.3.-) (Decreased ergosterol transport protein 1) | ATP [cytoplasm] + H2O [cytoplasm] + sterols [extracellular] <-> ADP [cytoplasm] + H+ [cytoplasm] + phosphate [cytoplasm] + sterols [cytoplasm] | several | 3.1.3.- | DET1 [YDR051C] or YOL075C | -
glycerol 2-phosphate(2-) transport | glycerol 2-phosphate(2-) [extracellular] <-> glycerol 2-phosphate(2-) [cytoplasm] | several | - | - | -
L-Threonine phosphate transport in via proton symport | H+ [extracellular] + O-phospho-L-threonine [extracellular] <-> H+ [cytoplasm] + O-phospho-L-threonine [cytoplasm] | several | - | - | -
Guanosine transport via proton symport | H+ [extracellular] + guanosine 2'-monophosphate [extracellular] <-> H+ [cytoplasm] + guanosine 2'-monophosphate [cytoplasm] | several | - | - | -
Guanosine transport via proton symport(for 3'-GMP) | H+ [extracellular] + 3'-GMP [extracellular] <-> H+ [cytoplasm] + 3'-GMP [cytoplasm] | several | - | - | -
2-Phosphoglycolate transport in/out via proton symport | H+ [extracellular] + 2-phosphoglycolate [extracellular] <-> H+ [cytoplasm] + 2-phosphoglycolate [cytoplasm] | several | - | - | -
cysteamine S-phosphate transport via proton symport | cysteamine S-phosphate [extracellular] <-> cysteamine S-phosphate [cytoplasm] | several | - | - | -
2-aminobutyrate transport | H+ [extracellular] + 2-aminobutanoate [extracellular] <-> H+ [cytoplasm] + 2-aminobutanoate [cytoplasm] | several | - | - | -
Uridine 2'-phosphate transport in via proton symport | H+ [extracellular] + uridine 2'-phosphate [extracellular] <-> H+ [cytoplasm] + uridine 2'-phosphate [cytoplasm] | several | - | - | -
3'-UMP transport in via proton symport | H+ [extracellular] + 3'-UMP [extracellular] <-> H+ [cytoplasm] + 3'-UMP [cytoplasm] | several | - | - | -
Gly-Met transport via proton symport | H+ [extracellular] + Gly-Met [extracellular] <-> H+ [cytoplasm] + Gly-Met [cytoplasm] | several | - | DAL5 [YJR152W] or PTR2 [YKR093W] | -
N-phosphocreatine transport | H+ [extracellular] + N-phosphocreatine [extracellular] <-> H+ [cytoplasm] + N-phosphocreatine [cytoplasm] | several | - | - | -
creatinine transport | H+ [extracellular] + creatinine [extracellular] <-> H+ [cytoplasm] + creatinine [cytoplasm] | several | - | - | -
L-arginine phosphate transport in/out via proton symport | H+ [extracellular] + N(omega)-phospho-L-arginine [extracellular] <-> H+ [cytoplasm] + N(omega)-phospho-L-arginine [cytoplasm] | several | - | - | -
Tripolyphosphate transport in via proton symport | H+ [extracellular] + triphosphate [extracellular] <-> H+ [cytoplasm] + triphosphate [cytoplasm] | several | - | - | -
Cytidine- 2'- Monophosphate transport in via proton symport | H+ [extracellular] + cytidine 2'-phosphate [extracellular] <-> H+ [cytoplasm] + cytidine 2'-phosphate [cytoplasm] | several | - | - | -
2',3'-Cyclic UMP transport in via proton symport | H+ [extracellular] + 2',3'-cyclic UMP [extracellular] <-> H+ [cytoplasm] + 2',3'-cyclic UMP [cytoplasm] | several | - | - | -
3-Sulfino-L-alanine transport via proton antiport | H+ [extracellular] + 3-sulfino-L-alanine [extracellular] <-> H+ [cytoplasm] + 3-sulfino-L-alanine [cytoplasm] | several | - | - | -
3AMP transport via diffusion (extracellular to periplasm) | 3'-AMP [extracellular] <-> 3'-AMP [cytoplasm] | several | - | - | -
Palatinose transport in via proton symport | H+ [extracellular] + 6-O-alpha-D-glucopyranosyl-D-fructofuranose [extracellular] <-> H+ [cytoplasm] + 6-O-alpha-D-glucopyranosyl-D-fructofuranose [cytoplasm] | several | - | - | -
Acetylcysteine transport via proton symport | H+ [extracellular] + N-acetyl-L-cysteine [extracellular] <-> H+ [cytoplasm] + N-acetyl-L-cysteine [cytoplasm] | several | - | - | -
etrathionate transport via diffusion | tetrathionate [extracellular] <-> tetrathionate [cytoplasm] | several | - | - | -
5-Dehydro-D-gluconate transport via proton symport | H+ [extracellular] + 5-dehydro-D-gluconate [extracellular] <-> H+ [cytoplasm] + 5-dehydro-D-gluconate [cytoplasm] | several | - | - | -
ala-L-asp-L transport via proton symport | H+ [extracellular] + Ala-Asp [extracellular] <-> H+ [cytoplasm] + Ala-Asp [cytoplasm] | several | - | DAL5 [YJR152W] or PTR2 [YKR093W] | -
2',3'-Cyclic CMP transport in via proton symport | H+ [extracellular] + 2',3'-cyclic CMP [extracellular] <-> H+ [cytoplasm] + 2',3'-cyclic CMP [cytoplasm] | several | - | - | -
Methanol diffusion | methanol [cytoplasm] -> methanol [extracellular] | several | - | - | -
alpha-Methyl-D-glucoside transport via proton symport | H+ [extracellular] + methyl alpha-D-glucopyranoside [extracellular] <-> H+ [cytoplasm] + methyl alpha-D-glucopyranoside [cytoplasm] | several | - | - | -
D-tagatose uptake via diffusion | D-tagatose [extracellular] <-> D-tagatose [cytoplasm] | several | - | HXT15 [YDL245C] or HXT7 [YDR342C] or HXT6 [YDR343C] or HXT3 [YDR345C] or HXT13 [YEL069C] or HXT10 [YFL011W] or HXT4 [YHR092C] or HXT1 [YHR094C] or HXT5 [YHR096C] or HXT8 [YJL214W] or HXT9 [YJL219W] or HXT16 [YJR158W] or HXT2 [YMR011W] or HXT17 [YNR072W] or HXT11 [YOL156W] | -
Ala-Gln transport via proton symport | H+ [extracellular] + Ala-Gln [extracellular] <-> H+ [cytoplasm] + Ala-Gln [cytoplasm] | several | - | DAL5 [YJR152W] or PTR2 [YKR093W] | -
Ala-Thr transport via proton symport (extracellular to cytosol) | H+ [extracellular] + Ala-Thr [extracellular] <-> H+ [cytoplasm] + Ala-Thr [cytoplasm] | several | - | DAL5 [YJR152W] or PTR2 [YKR093W] | -
Gly-Asn transport via proton symport (extracellular to cytosol) | H+ [extracellular] + Gly-Asn [extracellular] <-> H+ [cytoplasm] + Gly-Asn [cytoplasm] | several | - | DAL5 [YJR152W] or PTR2 [YKR093W] | -
glycerol 1-phosphate transport | glycerol 1-phosphate [extracellular] <-> glycerol 1-phosphate [cytoplasm] | several | - | - | -
D-O-Phosphoserine transport in/out via proton symport | H+ [extracellular] + O-phosphonatooxy-D-serine(2-) [extracellular] <-> H+ [cytoplasm] + O-phosphonatooxy-D-serine(2-) [cytoplasm] | several | - | - | -
L-alanyl-L-glutamate transport in via proton symport | H+ [extracellular] + Ala-Glu [extracellular] <-> H+ [cytoplasm] + Ala-Glu [cytoplasm] | several | - | DAL5 [YJR152W] or PTR2 [YKR093W] | -
L-Cysteate transport via proton symport | H+ [extracellular] + L-cysteate [extracellular] <-> H+ [cytoplasm] + L-cysteate [cytoplasm] | several | - | - | -
2-Hydroxyethanesulfonate transport via proton symport | H+ [extracellular] + 2-hydroxyethane-1-sulfonate [extracellular] <-> H+ [cytoplasm] + 2-hydroxyethane-1-sulfonate [cytoplasm] | several | - | - | -
3-Oxalomalate transport via proton symport | H+ [extracellular] + 3-oxalomalate(3-) [extracellular] <-> H+ [cytoplasm] + 3-oxalomalate(3-) [cytoplasm] | several | - | - | -
Gly-Gln transport via proton symport | H+ [extracellular] + Gly-Gln [extracellular] <-> H+ [cytoplasm] + Gly-Gln [cytoplasm] | several | - | DAL5 [YJR152W] or PTR2 [YKR093W] | -
N-Acetylmethionine transport via proton symport | H+ [extracellular] + N(alpha)-acetyl-L-methionine [extracellular] <-> H+ [cytoplasm] + N(alpha)-acetyl-L-methionine [cytoplasm] | several | - | - | -
Phosphotyrosine transport via proton symport | H+ [extracellular] + O(4)-phospho-L-tyrosine [extracellular] <-> H+ [cytoplasm] + O(4)-phospho-L-tyrosine [cytoplasm] | several | - | - | -
Ala-His transport via proton symport | H+ [extracellular] + Ala-His [extracellular] <-> H+ [cytoplasm] + Ala-His [cytoplasm] | several | - | DAL5 [YJR152W] or PTR2 [YKR093W] | -
thymidine 3-monophosphate transport | thymidine 3'-monophosphate [extracellular] <-> thymidine 3'-monophosphate [cytoplasm] | several | - | - | -
thymidine 5-monophosphate transport | thymidine 5'-monophosphate [extracellular] <-> thymidine 5'-monophosphate [cytoplasm] | several | - | - | -
Gly-Glu transport via proton symport (extracellular to cytosol) | H+ [extracellular] + Gly-Glu [extracellular] <-> H+ [cytoplasm] + Gly-Glu [cytoplasm] | several | - | DAL5 [YJR152W] or PTR2 [YKR093W] | -
23cGMP transport via diffusion (extracellular to periplasm) | 2',3'-cyclic GMP [extracellular] <-> 2',3'-cyclic GMP [cytoplasm] | several | - | - | -
D-Glycerate 2-phosphate transport in/out via proton symport | H+ [extracellular] + 2-phospho-D-glyceric acid [extracellular] <-> 2-phospho-D-glyceric acid [cytoplasm] + H+ [cytoplasm] | several | - | - | -
3-Phospho-D-glycerate transport in/out via proton symport | H+ [extracellular] + 3-phosphonato-D-glycerate(3-) [extracellular] <-> 3-phosphonato-D-glycerate(3-) [cytoplasm] + H+ [cytoplasm] | several | - | - | -
D-glucose 1-phosphate transport via diffusion | D-glucose 1-phosphate [extracellular] <-> D-glucose 1-phosphate [cytoplasm] | several | - | - | -
carbamoyl phosphate nuclear transport via diffusion | carbamoyl phosphate [extracellular] <-> carbamoyl phosphate [cytoplasm] | several | - | - | -
Met-Ala transport via proton symport (extracellular to cytosol) | H+ [extracellular] + Met-Ala [extracellular] <-> H+ [cytoplasm] + Met-Ala [cytoplasm] | several | - | DAL5 [YJR152W] or PTR2 [YKR093W] | -
O-Phospho-L-serine transport in via proton symport | H+ [extracellular] + 3-phospho-serine [extracellular] <-> 3-phospho-serine [cytoplasm] + H+ [cytoplasm] | several | - | - | -
GMP transport via proton symport | H+ [extracellular] + GMP [extracellular] <-> GMP [cytoplasm] + H+ [cytoplasm] | several | - | - | -
myo-inositol phosphate transport via diffusion (extracellular to periplasm) | myo-inositol hexakisphosphate [extracellular] <-> myo-inositol hexakisphosphate [cytoplasm] | several | - | - | -
D-glucose 6-phosphate transport | D-glucose 6-phosphate [extracellular] <-> D-glucose 6-phosphate [cytoplasm] | several | - | - | -
UMP transport | UMP [extracellular] <-> UMP [cytoplasm] | several | - | - | -
Phosphoenolpyruvate transport in via proton symport | H+ [extracellular] + phosphoenolpyruvate [extracellular] <-> H+ [cytoplasm] + phosphoenolpyruvate [cytoplasm] | several | - | - | -
Mannose 6-phosphate transport via diffusion (extracellular to periplasm) | D-mannose 6-phosphate [extracellular] <-> D-mannose 6-phosphate [cytoplasm] | several | - | - | -
6-Phospho-D-gluconate transport in/out via proton symport | H+ [extracellular] + 6-phospho-D-gluconate [extracellular] <-> 6-phospho-D-gluconate [cytoplasm] + H+ [cytoplasm] | several | - | - | -
MAN1P transport in/out via proton symport | H+ [extracellular] + D-mannose 1-phosphate [extracellular] <-> D-mannose 1-phosphate [cytoplasm] + H+ [cytoplasm] | several | - | - | -
Pyrophosphate transport in via proton symport | 2 H+ [extracellular] + diphosphate [extracellular] <-> diphosphate [cytoplasm] + 2 H+ [cytoplasm] | several | - | - | -
Choline phosphate intracellular transport | choline phosphate [extracellular] <-> choline phosphate [cytoplasm] | several | - | - | -
thiosulfate transport | thiosulfate [extracellular] <-> thiosulfate [cytoplasm] | several | - | - | -
AMP transport in/out via proton symport | H+ [extracellular] + AMP [extracellular] <-> AMP [cytoplasm] + H+ [cytoplasm] | several | - | - | -
23cAMP transport via diffusion (extracellular to periplasm) | 2',3'-cyclic AMP [extracellular] <-> 2',3'-cyclic AMP [cytoplasm] | several | - | - | -
Adenosine- 2'-Monophosphate transport in via proton symport | H+ [extracellular] + adenosine 2'-phosphate [extracellular] <-> adenosine 2'-phosphate [cytoplasm] + H+ [cytoplasm] | several | - | - | -
CMP transport in/out via proton symport | H+ [extracellular] + CMP [extracellular] <-> CMP [cytoplasm] + H+ [cytoplasm] | several | - | - | -
D-glucosamine transport via diffusion (extracellular to periplasm) | D-Glucosamine [extracellular] <-> D-Glucosamine [cytoplasm] | several | - | - | -
Dihydroxyacetone transport via facilitated diffusion | glycerone [extracellular] <-> glycerone [cytoplasm] | several | - | - | -
Ala-Leu transport via proton symport (extracellular to cytosol) | H+ [extracellular] + Ala-Leu [extracellular] <-> H+ [cytoplasm] + Ala-Leu [cytoplasm] | several | - | DAL5 [YJR152W] or PTR2 [YKR093W] | -
L-alanylglycine transport via proton antiport | H+ [extracellular] + Ala-Gly [extracellular] <-> H+ [cytoplasm] + Ala-Gly [cytoplasm] | several | - | DAL5 [YJR152W] or PTR2 [YKR093W] | -
N-acetyl-L-glutamate transport | N-acetyl-L-glutamate [extracellular] <-> N-acetyl-L-glutamate [cytoplasm] | several | - | - | -
Lipoamide transport via proton symport | H+ [extracellular] + lipoamide [extracellular] <-> H+ [cytoplasm] + lipoamide [cytoplasm] | several | - | - | -
L-methionine S-oxide transport via diffusion (extracellular) | L-Methionine S-oxide [extracellular] <-> L-Methionine S-oxide [cytoplasm] | several | - | - | -
Cysteamine transport via proton antiport | H+ [extracellular] + cysteamine [extracellular] <-> H+ [cytoplasm] + cysteamine [cytoplasm] | several | - | - | -
Ca(2+) transport | H+ [extracellular] + Ca(2+) [extracellular] <-> H+ [cytoplasm] + Ca(2+) [cytoplasm] | several | - | SMF1 [YOL122C] | -
chloride transport | chloride [extracellular] <-> chloride [cytoplasm] | several | - | BOR1 [YNL275W] | -
Cu2(+) transport | H+ [extracellular] + Cu2(+) [extracellular] <-> H+ [cytoplasm] + Cu2(+) [cytoplasm] | several | - | SMF1 [YOL122C] | -
Mn(2+) transport | H+ [extracellular] + Mn(2+) [extracellular] <-> H+ [cytoplasm] + Mn(2+) [cytoplasm] | several | - | ALR1 [YOL130W] | -
Zn(2+) transport | H+ [extracellular] + Zn(2+) [extracellular] <-> H+ [cytoplasm] + Zn(2+) [cytoplasm] | several | - | ZRT1 [YGL255W] or ZRT2 [YLR130C] | -
Mg(2+) transport | H+ [extracellular] + Mg(2+) [extracellular] <-> H+ [cytoplasm] + Mg(2+) [cytoplasm] | several | - | HIP1 [YGR191W] or ALR1 [YOL130W] | -
ethyl hexanoate transport | ethyl hexanoate [cytoplasm] <-> ethyl hexanoate [extracellular] | several | - | - | -
ethyl octanoate transport | ethyl octanoate [cytoplasm] <-> ethyl octanoate [extracellular] | several | - | - | -
ethyl butanoate transport | ethyl butanoate [cytoplasm] <-> ethyl butanoate [extracellular] | several | - | - | -
hexyl acetate transport | hexyl acetate [cytoplasm] -> hexyl acetate [extracellular] | several | - | - | -
ethyl decanoate transport | ethyl decanoate [cytoplasm] -> ethyl decanoate [extracellular] | several | - | - | -
propanal transport, cytosol | propanal [cytoplasm] <-> propanal [extracellular] | several | - | - | -
1-propyl alcohol transport, cytosol | propanol [cytoplasm] <-> propanol [extracellular] | several | - | - | -
methional transport, cytosol | methional [cytoplasm] <-> methional [extracellular] | several | - | - | -
methionol transport, cytosol | methionol [cytoplasm] <-> methionol [extracellular] | several | - | - | -
(4-hydroxyphenyl)acetaldehyde transport, cytosol | (4-hydroxyphenyl)acetaldehyde [cytoplasm] <-> (4-hydroxyphenyl)acetaldehyde [extracellular] | several | - | - | -
tyrosol transport, cytosol | tyrosol [cytoplasm] <-> tyrosol [extracellular] | several | - | - | -
tyrosyl acetate transport | tyrosyl acetate [cytoplasm] -> tyrosyl acetate [extracellular] | several | - | - | -
methionyl acetate transport | methionyl acetate [cytoplasm] -> methionyl acetate [extracellular] | several | - | - | -
propyl acetate transport | propyl acetate [cytoplasm] -> propyl acetate [extracellular] | several | - | - | -
ethyl-(2S)-lactate transport | ethyl (2S)-lactate [cytoplasm] <-> ethyl (2S)-lactate [extracellular] | several | - | - | -
ethyl-(2R)-lactate transport | ethyl (2R)-lactate [cytoplasm] <-> ethyl (2R)-lactate [extracellular] | several | - | - | -
diethyl-succinate transport | diethyl succinate [cytoplasm] <-> diethyl succinate [extracellular] | several | - | - | -
monoethyl-succinate transport | monoethyl succinate [cytoplasm] <-> monoethyl succinate [extracellular] | several | - | - | -
ethyl-benzoate transport | ethyl benzoate [cytoplasm] <-> ethyl benzoate [extracellular] | several | - | - | -
ethyl-pyruvate transport | ethyl pyruvate [cytoplasm] <-> ethyl pyruvate [extracellular] | several | - | - | -
benzyl-acetate transport | benzyl acetate [cytoplasm] <-> benzyl acetate [extracellular] | several | - | - | -
ethyl-isobutyrate transport | ethyl isobutyrate [cytoplasm] <-> ethyl isobutyrate [extracellular] | several | - | - | -
ethyl-2-methylbutyrate transport | ethyl 2-methylbutyrate [cytoplasm] <-> ethyl 2-methylbutyrate [extracellular] | several | - | - | -
spermidine excretion | spermidine [cytoplasm] -> spermidine [extracellular] | several | - | TPO5 [YKL174C] | 15668236 Closed in the default model.
spermidine transport | H+ [cytoplasm] + spermidine [extracellular] <-> H+ [extracellular] + spermidine [cytoplasm] | several | - | AGP2 [YBR132C] or DUR3 [YHL016C] or GAP1 [YKR039W] or TPO1 [YLL028W] or TPO4 [YOR273C] or SAM3 [YPL274W] | 17218313, 9920864